Thiamine metabolism in Serratia liquefaciens
Subsystem of Serratia_liquefaciens_S45_bc45__testmultiplegenomes_RAST_fbamodel_SEED_model (TheMEMOLab/SalmonMicrobialGenomeAtlas_SMGA), a genome-scale metabolic model of Serratia liquefaciens. It holds 11 reactions and 11 genes.
The model file names no subsystems; reactions are grouped by the subsystem or pathway that their identifiers have in BiGG, VMH, KEGG or MetaCyc, so a group may be only a fragment of its pathway.

1. Thiamin hydrolase (rxn01537_c0), EC 3.5.99.2
   H2O + Thiamin → H+ + Toxopyrimidine + 4-Methyl-5--2-hydroxyethyl-thiazole  (cytosol_0)
   Genes: Serratia_liquefaciens_S45_bc45__testmultiplegenomes.RAST.CDS.3849

2. ATP:4-amino-5-hydroxymethyl-2-methylpyrimidine 5-phosphotransferase (rxn02484_c0), EC 2.7.1.49
   ATP + Toxopyrimidine → ADP + H+ + 4-Amino-5-phosphomethyl-2-methylpyrimidine  (cytosol_0)
   Genes: Serratia_liquefaciens_S45_bc45__testmultiplegenomes.RAST.CDS.3245

3. ATP:4-amino-2-methyl-5-phosphomethylpyrimidine phosphotransferase (rxn03108_c0), EC 2.7.4.7
   ATP + H+ + 4-Amino-5-phosphomethyl-2-methylpyrimidine → ADP + 4-Amino-2-methyl-5-diphosphomethylpyrimidine  (cytosol_0)
   Genes: Serratia_liquefaciens_S45_bc45__testmultiplegenomes.RAST.CDS.3245

4. 2 methyl 4 amino 5 hydroxymethylpyrimidine diphosphate 4 methyl 5 2 phosphoethyl thiazole 2 methyl 4 aminopyridine 5 methenyltransferase (rxn02305_c0), EC 2.5.1.3
   4-Methyl-5--2-phosphoethyl-thiazole + 4-Amino-2-methyl-5-diphosphomethylpyrimidine → PPi + Thiamine phosphate  (cytosol_0)
   Genes: Serratia_liquefaciens_S45_bc45__testmultiplegenomes.RAST.CDS.1618

5. ATP:thiamin-phosphate phosphotransferase (rxn00438_c0), EC 2.7.4.16
   ATP + H+ + Thiamine phosphate → ADP + TPP  (cytosol_0)
   Genes: Serratia_liquefaciens_S45_bc45__testmultiplegenomes.RAST.CDS.834

6. thiamine phosphate diphosphorylase (rxn23042_c0), EC 2.5.1.3
   2 H+ + 4-Amino-2-methyl-5-diphosphomethylpyrimidine + 2-(2-Carboxy-4-methylthiazol-5-yl)ethyl phosphate → CO2 + PPi + Thiamine phosphate  (cytosol_0)
   Genes: Serratia_liquefaciens_S45_bc45__testmultiplegenomes.RAST.CDS.1618

7. thiC gene name (rxn20643_c0), EC 4.1.99.17
   S-Adenosyl-L-methionine + AIR ⇌ Formate + L-Methionine + H+ + CO + 4-Amino-5-phosphomethyl-2-methylpyrimidine + 5'-Deoxyadenosine  (cytosol_0)
   Genes: Serratia_liquefaciens_S45_bc45__testmultiplegenomes.RAST.CDS.1617

8. ATP:4-methyl-5-(2-hydroxyethyl)-thiazole 2-phosphotransferase (rxn03075_c0), EC 2.7.1.50
   ATP + 4-Methyl-5--2-hydroxyethyl-thiazole → ADP + H+ + 4-Methyl-5--2-phosphoethyl-thiazole  (cytosol_0)
   Genes: Serratia_liquefaciens_S45_bc45__testmultiplegenomes.RAST.CDS.3244 or Serratia_liquefaciens_S45_bc45__testmultiplegenomes.RAST.CDS.3243

9. 1-Deoxy-D-xylulose-5-phosphate pyruvate-lyase (carboxylating) (rxn03909_c0), EC 2.2.1.7
   Pyruvate + H+ + Glyceraldehyde3-phosphate → CO2 + 1-deoxy-D-xylulose5-phosphate  (cytosol_0)
   Genes: Serratia_liquefaciens_S45_bc45__testmultiplegenomes.RAST.CDS.830 or Serratia_liquefaciens_S45_bc45__testmultiplegenomes.RAST.CDS.831

10. ATP:thiamine phosphotransferase (rxn01538_c0), EC 2.7.1.89
   ATP + Thiamin → ADP + H+ + Thiamine phosphate  (cytosol_0)
   Genes: Serratia_liquefaciens_S45_bc45__testmultiplegenomes.RAST.CDS.5245

11. glycine oxidase (rxn23045_c0), EC 1.4.3.19
   O2 + Glycine → H2O2 + Iminoglycine  (cytosol_0)
   Genes: Serratia_liquefaciens_S45_bc45__testmultiplegenomes.RAST.CDS.495

Genes: Serratia_liquefaciens_S45_bc45__testmultiplegenomes.RAST.CDS.1618, Serratia_liquefaciens_S45_bc45__testmultiplegenomes.RAST.CDS.3245, Serratia_liquefaciens_S45_bc45__testmultiplegenomes.RAST.CDS.3849, Serratia_liquefaciens_S45_bc45__testmultiplegenomes.RAST.CDS.830, Serratia_liquefaciens_S45_bc45__testmultiplegenomes.RAST.CDS.831, Serratia_liquefaciens_S45_bc45__testmultiplegenomes.RAST.CDS.3244, Serratia_liquefaciens_S45_bc45__testmultiplegenomes.RAST.CDS.3243, Serratia_liquefaciens_S45_bc45__testmultiplegenomes.RAST.CDS.834, Serratia_liquefaciens_S45_bc45__testmultiplegenomes.RAST.CDS.5245, Serratia_liquefaciens_S45_bc45__testmultiplegenomes.RAST.CDS.495, Serratia_liquefaciens_S45_bc45__testmultiplegenomes.RAST.CDS.1617